zhow (y1zh2/the-GEM-of-Kosakonia): Nucleotides
Organism: an organism or community that the file does not name
3 reactions and 1 gene.
The model file names no subsystems; reactions are grouped by the subsystem or pathway that their identifiers have in BiGG, VMH, KEGG or MetaCyc, so a group may be only a fragment of its pathway.

1. Adenylate kinase (CPK1)
   CMP + CTP <=> 2 CDP  (cytosol)
   Genes: orf03224
   MetaNetX MNXR96876

2. Adenylate kinase (CYTK2_1)
   CTP + DCMP <=> CDP + DCDP  (cytosol)
   Genes: orf03224
   MetaNetX MNXR97054

3. Nucleoside-diphosphate kinase (ATP dIDP) (NDPK10), EC 2.7.4.6
   ATP + DIDP; 2'-deoxyinosine-5'-diphosphate(3-) <=> ADP + DITP(4-)  (cytosol)
   Rhea 30939, 30940; KEGG R03530; MetaNetX MNXR101934